No description (dengxiao01/model_contorl): genome-scale metabolic model of Clostridioides difficile 630
File rhea_CLOD6.COBRA-sbml3.xml in the GitHub repository dengxiao01/model_contorl.
Description: No description
Organism: Clostridioides difficile (strain 630) (Peptoclostridium difficile) (Strain: 630)
Lineage: Bacteria, Firmicutes, Clostridia, Eubacteriales, Peptostreptococcaceae, Clostridioides

The model has 160 reactions, 321 metabolites and 149 genes. Metabolites by compartment: generic compartment 1 321.
The model file names no subsystems; reactions are grouped by the subsystem or pathway that their identifiers have in BiGG, VMH, KEGG or MetaCyc, so a group may be only a fragment of its pathway.

Subsystems (reactions, genes):
- Reactions with no subsystem: 57, 59
- Nucleotide Salvage Pathway: 17, 12
- Cofactor and Prosthetic Group Biosynthesis: 12, 12
- Purine and Pyrimidine Biosynthesis: 7, 6
- Cell Envelope Biosynthesis: 6, 5
- Histidine metabolism: 4, 4
- Arginine and proline metabolism: 4, 4
- Glycolysis / Gluconeogenesis: 4, 4
- Peptidoglycan biosynthesis: 3, 4
- Alternate Carbon Metabolism: 3, 2
- Folate Metabolism: 3, 2
- aminophosphonate metabolism: 2, 1
- Pentose phosphate pathway: 2, 2
- Thiamine metabolism: 2, 2
- Biosynthesis of steroids: 2, 2
- Glutamate metabolism: 1, 1
- Methylglyoxal Metabolism: 1, 1
- Glycolysis/Gluconeogenesis/Entner-Doudoroff pathway: 1, 1
- Phenylalanine, tyrosine and tryptophan biosynthesis: 1, 1
- Cofactor biosynthesis: Thiamine (B1): 1, 1
- thiamine diphosphate biosynthesis I (E. coli): 1, 1
- CDP-diacylglycerol biosynthesis III: 1, 1
- anhydromuropeptides recycling II: 1, 1
- Glutathione metabolism: 1, 1
- L-tyrosine degradation IV (to 4-methylphenol): 1, 2
- Starch and sucrose metabolism: 1, 1
- Valine, leucine, and isoleucine metabolism: 1, 1
- S-adenosyl-L-methionine cycle I: 1, 1
- Selenoamino acid metabolism: 1, 1
- D-Glutamine and D-glutamate metabolism: 1, 1
- Lysine biosynthesis: 1, 1
- superpathway of adenosylcobalamin salvage from cobinamide I: 1, 1
- Amino sugar and nucleotide sugar metabolism: 1, 1
- Biomass and maintenance functions: 1, 4
- Porphyrin and chlorophyll metabolism: 1, 1
- Tyrosine, Tryptophan, and Phenylalanine Metabolism: 1, 1
- Pantothenate and CoA biosynthesis: 1, 1
- Glycine and Serine Metabolism: 1, 1
- Methionine Metabolism: 1, 1
- Propanoate metabolism: 1, 1
- Pyrimidine metabolism: 1, 1
- Tryptophan metabolism: 1, 1
- Methionine metabolism;Urea cycle and metabolism of amino groups: 1, 1
- Amino acids and related molecules: 1, 1
- Pyruvate metabolism: 1, 2
- Nucleotide Metabolism: 1, 1
- Nucleotides: 1, 1